De Novo Triacylglycerol Biosynthesis TG(14:0/20:3(5Z,8Z,11Z)/20:4(8Z,11Z,14Z,17Z)) (SMP0088248, PW089267)

Organism: Rattus norvegicus
Category: Metabolic
Propagated by homology from PW017416

Description:
A triglyceride (TG, triacylglycerol, TAG, or triacylglyceride) is an ester derived from glycerol and three fatty acids. Triglycerides are the main constituents of body fat in humans and other animals, as well as vegetable fat. They are also present in the blood to enable the bidirectional transference of adipose fat and blood glucose from the liver, and are a major component of human skin oils (Wikipedia). De novo biosynthesis of triglycerides is also known as the phosphatidic acid pathway, and it is mainly associated with the liver and adipose tissue. All membrane-localized enzymes are coloured dark green in the image. First, dihydroxyacetone phosphate (or glycerone phosphate) from glycolysis is used by the cytosolic enzyme glycerol-3-phosphate dehydrogenase [NAD(+)] to synthesize sn-glycerol 3-phosphate. Second, the mitochondrial outer membrane enzyme glycerol-3-phosphate acyltransferase esterifies an acyl-group to the sn-1 position of sn-glycerol 3-phosphate to form 1-acyl-sn-glycerol 3-phosphate (lysophosphatidic acid or LPA). The next three steps are localized to the endoplasmic reticulum membrane. The enzyme 1-acyl-sn-glycerol-3-phosphate acyltransferase converts LPA into phosphatidic acid (1,2-diacyl-sn-glycerol 3-phosphate) by esterifying an acyl-group to the sn-2 position of the glycerol backbone. Next, magnesium-dependent phosphatidate phosphatase catalyzes the conversion of phosphatidic acid into diacylglycerol. Last, the enzyme diacylglycerol O-acyltransferase synthesizes triacylglycerol from diacylglycerol and a fatty acyl-CoA.

Proteins:
Glycerol-3-phosphate dehydrogenase [NAD(+)] (Gpd1l, D3ZAP9); Glycerol-3-phosphate acyltransferase 2, mitochondrial (Gpat2, D3ZI76); 1-acylglycerol-3-phosphate O-acyltransferase 1; Lipin 2; Diacylglycerol O-acyltransferase 1 (Dgat1, Q9ERM3)

Metabolites:
Coenzyme A; DG(14:0/20:3(5Z,8Z,11Z)/0:0); Dihydroxyacetone phosphate; Eicosatetraenoyl-CoA; Glycerol 3-phosphate; Hydrogen Ion; LPA(14:0/0:0); Meadoyl-CoA; NAD; NADH; PA(14:0/20:3(5Z,8Z,11Z)); Phosphate; TG(14:0/20:3(5Z,8Z,11Z)/20:4(8Z,11Z,14Z,17Z)); Tetradecanoyl-CoA; Water

Reactions:
1. NADH + Dihydroxyacetone phosphate + Hydrogen Ion => NAD + Glycerol 3-phosphate; catalyst: Glycerol-3-phosphate dehydrogenase [NAD(+)], cytoplasmic (Gpd1l)
2. Tetradecanoyl-CoA + Glycerol 3-phosphate => Coenzyme A + LPA(14:0/0:0); catalyst: Glycerol-3-phosphate acyltransferase 2, mitochondrial (Gpat2)
3. Transport: LPA(14:0/0:0) [Mitochondrial Outer Membrane] => LPA(14:0/0:0) [Endoplasmic Reticulum Membrane]
4. LPA(14:0/0:0) + Meadoyl-CoA => Coenzyme A + PA(14:0/20:3(5Z,8Z,11Z)); catalyst: 1-acylglycerol-3-phosphate O-acyltransferase 1
5. Water + PA(14:0/20:3(5Z,8Z,11Z)) => DG(14:0/20:3(5Z,8Z,11Z)/0:0) + Phosphate; catalyst: Lipin 2
6. DG(14:0/20:3(5Z,8Z,11Z)/0:0) + Eicosatetraenoyl-CoA => Coenzyme A + TG(14:0/20:3(5Z,8Z,11Z)/20:4(8Z,11Z,14Z,17Z)); catalyst: Diacylglycerol O-acyltransferase (Dgat1)

Linked pathways:
Glycolysis via Dihydroxyacetone phosphate